starch degradation II in an organism or community that the file does not name
Subsystem of filtered-Reactions.tbl (DriesClose/Validation-PaRMMoSaHN), a genome-scale metabolic model of an organism or community that the file does not name. It holds 5 reactions and 3 genes.

1. Amylomaltase (maltotriose) (rxn08126_c0), EC 2.4.1.25, 2.4.1.3
   Maltose + Amylotriose <-> D-Glucose + Maltotetraose  (cytosol)
   Genes: BPNJPA_01010 or BPNJPA_01015

2. Amylomaltase (maltotetraose) (rxn08127_c0), EC 2.4.1.25, 2.4.1.3
   Maltose + Maltotetraose <-> D-Glucose + Maltopentaose  (cytosol)
   Genes: BPNJPA_01010 or BPNJPA_01015

3. Amylomaltase (maltopentaose) (rxn08128_c0), EC 2.4.1.25, 2.4.1.3
   Maltose + Maltopentaose <-> D-Glucose + Maltohexaose  (cytosol)
   Genes: BPNJPA_01010 or BPNJPA_01015

4. Amylomaltase (maltohexaose) (rxn08129_c0), EC 2.4.1.25, 2.4.1.3
   Maltose + Maltohexaose <-> D-Glucose + Maltoheptaose  (cytosol)
   Genes: BPNJPA_01010 or BPNJPA_01015

5. debranching enzyme, glycogen α-1,6-glucanohydrolase (rxn90123_c0), EC 3.2.1.68
   H2O + Glycogen -> Maltose + Amylotriose  (extracellular space)
   Genes: BPNJPA_09775